Ubiquinone and other terpenoid-quinone biosynthesis in Listeria monocytogenes SLCC2372
Subsystem of Path2Models BMID000000142581, a genome-scale metabolic model of Listeria monocytogenes SLCC2372. It holds 13 reactions and 10 genes.
The model assigns no subsystems; reactions are grouped by the KEGG pathway of their KEGG reaction, so a group may be only a fragment of its pathway. Arrows are two-way because the pipeline did not curate directions.

1. 4-(2-carboxyphenyl)-4-oxobutanoyl-CoA dehydratase (cyclizing) (MNXR32993_i), EC 4.1.3.36
   H2O + 1,4-dihydroxy-2-naphthoyl-CoA(4-) <=> H(+) + 4-(2'-carboxyphenyl)-4-oxobutyryl-CoA  (intracellular)
   Genes: LMOSLCC2372_1738

2. O-Succinylbenzoate:CoA ligase (AMP-forming) (MNXR33936_i), EC 6.2.1.26
   diphosphate(3-) + AMP + 4-(2'-carboxyphenyl)-4-oxobutyryl-CoA <=> CoA + 2-succinatobenzoate + ATP  (intracellular)
   Genes: LMOSLCC2372_1737

3. (1R,6R)-6-hydroxy-2-succinylcyclohexa-2,4-diene-1-carboxylate hydrolyase (2-succinylbenzoate-forming) (MNXR4945_i), EC 4.2.1.113
   2-succinatobenzoate + H2O <=> (1R,6R)-2-(3-carboxylatopropanoyl)-6-hydroxycyclohexa-2,4-diene-1-carboxylate  (intracellular)
   Genes: LMOSLCC2372_2583

4. 2-succinyl-6-hydroxy-2,4-cyclohexadiene-1-carboxylate synthase (MNXR57288_i), EC 4.2.99.20
   (1R,6R)-2-(3-carboxylatopropanoyl)-6-hydroxycyclohexa-2,4-diene-1-carboxylate + pyruvate <=> 2-succinyl-5-enolpyruvyl-6-hydroxy-3-cyclohexene-1-carboxylate  (intracellular)
   Genes: LMOSLCC2372_1739

5. 2-succinyl-5-enolpyruvyl-6-hydroxy-3-cyclohexene-1-carboxylate synthase (MNXR57284_i), EC 2.2.1.9
   H(+) + 2-oxoglutarate + isochorismate(2-) <=> CO(2) + 2-succinyl-5-enolpyruvyl-6-hydroxy-3-cyclohexene-1-carboxylate  (intracellular)
   Genes: LMOSLCC2372_1740

6. all-trans-polyprenyl diphosphate:1,4-dihydroxy-2-naphthoate polyprenyltransferase (MNXR59899_i), EC 2.5.1.74
   1,4-dihydroxy-2-naphthoate + all-trans-Octaprenyl diphosphate <=> diphosphate(3-) + CO(2) + 2-Demethylmenaquinone  (intracellular)
   Genes: LMOSLCC2372_1742

7. S-adenosyl-L-methione:demethylmenaquinone methyltransferase (MNXR59755_i), EC 2.1.1.163
   H(+) + S-adenosyl-L-homocysteine + Menaquinone <=> S-adenosyl-L-methionine + 2-Demethylmenaquinone  (intracellular)
   Genes: LMOSLCC2372_1997

8. R06859 (MNXR60302_i), EC 2.1.1.163
   H(+) + Phylloquinone + S-adenosyl-L-homocysteine <=> S-adenosyl-L-methionine + demethylphylloquinone  (intracellular)
   Genes: LMOSLCC2372_1997

9. R06858 (MNXR60301_i), EC 2.5.1.-
   1,4-dihydroxy-2-naphthoate + Phytyl diphosphate <=> diphosphate(3-) + CO(2) + demethylphylloquinone  (intracellular)
   Genes: LMOSLCC2372_1742

10. R08774 (MNXR60917_i), EC 2.1.1.201
   S-adenosyl-L-homocysteine + 2-Polyprenyl-3-methyl-6-methoxy-1,4-benzoquinone <=> S-adenosyl-L-methionine + 2-Polyprenyl-6-methoxy-1,4-benzoquinone  (intracellular)
   Genes: LMOSLCC2372_1997

11. methyltransferase (MNXR56039_i), EC 2.1.1.163, 2.1.1.201
   H(+) + S-adenosyl-L-homocysteine + 2-Octaprenyl-3-methyl-6-methoxy-1,4-benzoquinone <=> S-adenosyl-L-methionine + 6-methoxy-2-octaprenyl-1,4-benzoquinone  (intracellular)
   Genes: LMOSLCC2372_1997

12. chorismate hydroxymutase (MNXR3070_i), EC 5.4.4.2, 5.4.99.6
   chorismate(2-) <=> isochorismate(2-)  (intracellular)
   Genes: LMOSLCC2372_1741

13. L-tyrosine:2-oxoglutarate aminotransferase (MNXR32524_i), EC 2.6.1.1, 2.6.1.5, 2.6.1.57, 2.6.1.9
   2-oxoglutarate + L-tyrosine zwitterion <=> 3-(4-hydroxyphenyl)pyruvate + L-glutamate  (intracellular)
   Genes: LMOSLCC2372_1963 or LMOSLCC2372_1991

Genes: LMOSLCC2372_1739, LMOSLCC2372_1738, LMOSLCC2372_1737, LMOSLCC2372_2583, LMOSLCC2372_1740, LMOSLCC2372_1741, LMOSLCC2372_1997, LMOSLCC2372_1742, LMOSLCC2372_1963, LMOSLCC2372_1991